OGnewestmodelSEPT21 (diCenzo-Lab/011_2023_Soybean_FBA): Reactions with no subsystem (part 8 of 10)
Organism: an organism or community that the file does not name
1450 reactions and 5184 genes.

- Leave_CPD-330 + 2 Leave_Cytochromes-C-Oxidized → Leave_ASCORBATE + 2 Leave_Cytochromes-C-Reduced + 3 Leave_PROTON in the mitochondrion. Leave R GALACTONOLACTONE-DEHYDROGENASE-RXN m, encoded by Leave_GN7V-51519 or Leave_GN7V-60364.
- Leave_Enzyme-N6-lipoyl-L-lysine + Leave_PROTON + Leave_PYRUVATE → Leave_CARBON-DIOXIDE + Leave_Enzyme-N6-S-acetyldihydrolipoyl-L-lysine in the mitochondrion. Leave R RXN0-1134 m, encoded by Leave_GN7V-66878 or Leave_GN7V-40604 or Leave_GN7V-41167 or Leave_GN7V-42546 or Leave_GN7V-42893 or Leave_GN7V-43790 or Leave_GN7V-47748 or Leave_GN7V-53347 or Leave_GN7V-55230 or Leave_GN7V-58083 or Leave_GN7V-60183 or Leave_GN7V-60989 or Leave_GN7V-61290 or Leave_GN7V-61487 or Leave_GN7V-62290 or Leave_GN7V-63345 or Leave_GN7V-63509.
- Leave_CO-A + Leave_Enzyme-N6-S-acetyldihydrolipoyl-L-lysine → Leave_ACETYL-COA + Leave_Enzyme-N6-dihydrolipoyl-L-lysine in the mitochondrion. Leave R RXN0-1133 m, encoded by Leave_GN7V-60478 or Leave_GN7V-57659 or Leave_GN7V-63380 or Leave_GN7V-62858 or Leave_GN7V-56825 or Leave_GN7V-54436 or Leave_GN7V-41574 or Leave_GN7V-47075.
- 2 Leave_ACETYL-COA ⇌ Leave_ACETOACETYL-COA + Leave_CO-A in the mitochondrion. Leave R ACETYL-COA-ACETYLTRANSFER-RXN m, encoded by Leave_GN7V-51440 or Leave_GN7V-48250 or Leave_GN7V-47291 or Leave_GN7V-40728.
- Leave_3-KETOBUTYRATE + Leave_ACETYL-COA ⇌ Leave_ACETOACETYL-COA + Leave_ACET in the mitochondrion. Leave R ACTCOA m, no gene assigned.
- Leave_ATP + Leave_CO-A + Leave_SUC ⇌ Leave_ADP + Leave_Pi + Leave_SUC-COA in the mitochondrion. Leave R SUCCCOASYN-RXN m, encoded by Leave_GN7V-46446 or Leave_GN7V-46353 or Leave_GN7V-63451 or Leave_GN7V-42688 or Leave_GN7V-64990 or Leave_GN7V-66676.
- 3 Leave_ADP + 3 Leave_Pi + 10 Leave_Pumped-PROTON → 3 Leave_ATP + 7 Leave_PROTON + 3 Leave_WATER in the mitochondrion. Leave R Mitochondrial ATP Synthase m, no gene assigned.
- Leave_AMP + Leave_ATP → 2 Leave_ADP in the mitochondrion. Leave R ADENYL-KIN-RXN m, encoded by Leave_GN7V-66511 or Leave_GN7V-42186 or Leave_GN7V-42576 or Leave_GN7V-43034 or Leave_GN7V-43101 or Leave_GN7V-43222 or Leave_GN7V-45076 or Leave_GN7V-46322 or Leave_GN7V-46627 or Leave_GN7V-47378 or Leave_GN7V-47649 or Leave_GN7V-47889 or Leave_GN7V-56104 or Leave_GN7V-58443 or Leave_GN7V-58456 or Leave_GN7V-60018 or Leave_GN7V-62314 or Leave_GN7V-63430 or Leave_GN7V-63706 or Leave_GN7V-64152.
- Leave_AMMONIUM + Leave_ATP + Leave_GLT → Leave_ADP + Leave_GLN + Leave_PROTON + Leave_Pi in the mitochondrion. Leave R GLUTAMINESYN-RXN m, encoded by Leave_GN7V-47920 or Leave_GN7V-50185 or Leave_GN7V-50283 or Leave_GN7V-53236 or Leave_GN7V-55666 or Leave_GN7V-56667 or Leave_GN7V-56833 or Leave_GN7V-56947 or Leave_GN7V-57534 or Leave_GN7V-60144 or Leave_GN7V-61211 or Leave_GN7V-61885 or Leave_GN7V-63540 or Leave_GN7V-63589.
- Leave_L-DELTA1-PYRROLINE_5-CARBOXYLATE + Leave_PROTON + Leave_WATER ⇌ Leave_L-GLUTAMATE_GAMMA-SEMIALDEHYDE in the mitochondrion. Leave R SPONTPRO-RXN m, no gene assigned.
- Leave_2-KETOGLUTARATE + Leave_L-ORNITHINE ⇌ Leave_GLT + Leave_L-GLUTAMATE_GAMMA-SEMIALDEHYDE in the mitochondrion. Leave R ORNITHINE-GLU-AMINOTRANSFORASE-RXN m, no gene assigned.
- Leave_GLT + Leave_NAD + Leave_WATER → Leave_2-KETOGLUTARATE + Leave_AMMONIUM + Leave_NADH + Leave_PROTON in the mitochondrion. Leave R GLUTAMATE-DEHYDROGENASE-RXN m, encoded by Leave_GN7V-53809 or Leave_GN7V-45912 or Leave_GN7V-63547 or Leave_GN7V-50276 or Leave_GN7V-42302 or Leave_GN7V-61333 or Leave_GN7V-43745 or Leave_GN7V-63988.
- Leave_2-KETOGLUTARATE + Leave_4-AMINO-BUTYRATE → Leave_GLT + Leave_SUCC-S-ALD in the mitochondrion. Leave R GABATRANSAM-RXN m, encoded by Leave_GN7V-44898 or Leave_GN7V-43999 or Leave_GN7V-42516.
- Leave_NAD + Leave_SUCC-S-ALD + Leave_WATER → Leave_NADH + 2 Leave_PROTON + Leave_SUC in the mitochondrion. Leave R SUCCINATE-SEMIALDEHYDE-DEHYDROGENASE-RXN m, encoded by Leave_GN7V-65511 or Leave_GN7V-41607 or Leave_GN7V-44690 or Leave_GN7V-45074 or Leave_GN7V-49336 or Leave_GN7V-61017.
- Leave_SUC + Leave_Ubiquinones → Leave_FUM + Leave_Ubiquinols in the mitochondrion. Leave R SUCCINATE-DEHYDROGENASE-UBIQUINONE-RXN m, encoded by Leave_GN7V-65585 or Leave_GN7V-66774 or Leave_GN7V-66813 or Leave_GN7V-66886 or Leave_GN7V-40883 or Leave_GN7V-41030 or Leave_GN7V-41904 or Leave_GN7V-43189 or Leave_GN7V-43280 or Leave_GN7V-44584 or Leave_GN7V-49820 or Leave_GN7V-51034 or Leave_GN7V-54196 or Leave_GN7V-59074 or Leave_GN7V-63624.
- Leave_FUM + Leave_WATER → Leave_MAL in the mitochondrion. Leave R FUMHYDR-RXN m, encoded by Leave_GN7V-66579 or Leave_GN7V-57502 or Leave_GN7V-60779 or Leave_GN7V-63142.
- Leave_CIT ⇌ Leave_CIS-ACONITATE + Leave_WATER in the mitochondrion. Leave R ACONITATEDEHYDR-RXN m, encoded by Leave_GN7V-65505 or Leave_GN7V-65581 or Leave_GN7V-66543 or Leave_GN7V-66916 or Leave_GN7V-42623 or Leave_GN7V-46281 or Leave_GN7V-52038 or Leave_GN7V-54208 or Leave_GN7V-55513 or Leave_GN7V-56050 or Leave_GN7V-56776 or Leave_GN7V-58050 or Leave_GN7V-58920 or Leave_GN7V-60027.
- Leave_CIS-ACONITATE + Leave_WATER → Leave_THREO-DS-ISO-CITRATE in the mitochondrion. Leave R ACONITATEHYDR-RXN m, encoded by Leave_GN7V-52038 or Leave_GN7V-58050 or Leave_GN7V-56776 or Leave_GN7V-60027 or Leave_GN7V-42623 or Leave_GN7V-55513 or Leave_GN7V-65505 or Leave_GN7V-65581 or Leave_GN7V-66543 or Leave_GN7V-66916 or Leave_GN7V-46281 or Leave_GN7V-54208 or Leave_GN7V-56050 or Leave_GN7V-58920.
- Leave_NAD + Leave_THREO-DS-ISO-CITRATE → Leave_2-KETOGLUTARATE + Leave_CARBON-DIOXIDE + Leave_NADH in the mitochondrion. Leave R ISOCITRATE-DEHYDROGENASE-NAD+-RXN m, encoded by Leave_GN7V-46777 or Leave_GN7V-50461 or Leave_GN7V-50577 or Leave_GN7V-53572 or Leave_GN7V-59720 or Leave_GN7V-63534.
- Leave_ARG + Leave_WATER → Leave_L-ORNITHINE + Leave_UREA in the mitochondrion. Leave R ARGINASE-RXN m, encoded by Leave_GN7V-63421 or Leave_GN7V-54595 or Leave_GN7V-48245 or Leave_GN7V-57759.
- Leave_ACETYL-COA + Leave_OXALACETIC_ACID + Leave_WATER → Leave_CIT + Leave_CO-A + Leave_PROTON in the mitochondrion. Leave R CITSYN-RXN m, encoded by Leave_GN7V-42225 or Leave_GN7V-43588 or Leave_GN7V-44230 or Leave_GN7V-52388 or Leave_GN7V-58812 or Leave_GN7V-61844.
- Leave_ACETALD + Leave_NAD + Leave_WATER → Leave_ACET + Leave_NADH + 2 Leave_PROTON in the mitochondrion. Leave R RXN66-3 m, encoded by Leave_GN7V-61820 or Leave_GN7V-52123 or Leave_GN7V-51587 or Leave_GN7V-51236 or Leave_GN7V-44597 or Leave_GN7V-60209 or Leave_GN7V-61964 or Leave_GN7V-49137 or Leave_GN7V-43049.
- Leave_ACETYL-COA + Leave_SER → Leave_ACETYLSERINE + Leave_CO-A in the mitochondrion. Leave R SERINE-O-ACETTRAN-RXN m, encoded by Leave_GN7V-44308 or Leave_GN7V-44907 or Leave_GN7V-51161 or Leave_GN7V-52357 or Leave_GN7V-53129 or Leave_GN7V-54891 or Leave_GN7V-55149 or Leave_GN7V-57443 or Leave_GN7V-62125 or Leave_GN7V-63283 or Leave_GN7V-63617 or Leave_GN7V-63880.
- Leave_ACETYLSERINE + Leave_HS → Leave_ACET + Leave_CYS + Leave_PROTON in the mitochondrion. Leave R ACSERLY-RXN m, encoded by Leave_GN7V-50667 or Leave_GN7V-42479 or Leave_GN7V-51730 or Leave_GN7V-63511 or Leave_GN7V-57535 or Leave_GN7V-44668 or Leave_GN7V-56155 or Leave_GN7V-49692 or Leave_GN7V-42488 or Leave_GN7V-63010 or Leave_GN7V-52588 or Leave_GN7V-63498 or Leave_GN7V-47216 or Leave_GN7V-42587 or Leave_GN7V-47574 or Leave_GN7V-54571 or Leave_GN7V-56201 or Leave_GN7V-48837 or Leave_GN7V-58988.
- Leave_Enzyme-N6-dihydrolipoyl-L-lysine + Leave_NAD → Leave_Enzyme-N6-lipoyl-L-lysine + Leave_NADH + Leave_PROTON in the mitochondrion. Leave R RXN0-1132 m, encoded by Leave_GN7V-66877.
- Leave_ETF-Reduced + Leave_Ubiquinones → Leave_ETF-Oxidized + Leave_PROTON + Leave_Ubiquinols in the mitochondrion. Leave R 1.5.5.1-RXN m, encoded by Leave_GN7V-65935 or Leave_GN7V-43893.
- Leave_ETF-Oxidized + Leave_PRO → Leave_ETF-Reduced + Leave_L-DELTA1-PYRROLINE_5-CARBOXYLATE in the mitochondrion. Leave R PROLINE-DEHYDROGENASE m, no gene assigned.
- Root_2-PG ⇌ Root_PHOSPHO-ENOL-PYRUVATE + Root_WATER in the compartment p. Root R 2PGADEHYDRAT-RXN p, encoded by Root_GN7V-67025 or Root_GN7V-44854 or Root_GN7V-46590 or Root_GN7V-47221 or Root_GN7V-49356 or Root_GN7V-49637 or Root_GN7V-50400 or Root_GN7V-51954 or Root_GN7V-52425 or Root_GN7V-54890 or Root_GN7V-55581 or Root_GN7V-62851 or Root_GN7V-64362.
- Root_PHOSPHO-ENOL-PYRUVATE + Root_SHIKIMATE-5P → Root_3-ENOLPYRUVYL-SHIKIMATE-5P + Root_Pi in the compartment p. Root R 2.5.1.19-RXN p, encoded by Root_GN7V-40920 or Root_GN7V-63136.
- Root_3-ENOLPYRUVYL-SHIKIMATE-5P → Root_CHORISMATE + Root_Pi in the compartment p. Root R CHORISMATE-SYNTHASE-RXN p, encoded by Root_GN7V-44644 or Root_GN7V-61495.
- Root_CHORISMATE + Root_GLN → Root_ANTHRANILATE + Root_GLT + Root_PROTON + Root_PYRUVATE in the compartment p. Root R ANTHRANSYN-RXN p, encoded by Root_GN7V-45120 or Root_GN7V-56903 or Root_GN7V-56264 or Root_GN7V-48501 or Root_GN7V-54463 or Root_GN7V-60775 or Root_GN7V-64325.
- Root_N-5-PHOSPHORIBOSYL-ANTHRANILATE + Root_PPI ⇌ Root_ANTHRANILATE + Root_PRPP in the compartment p. Root R PRTRANS-RXN p, encoded by Root_GN7V-65809 or Root_GN7V-50541.
- Root_ATP + Root_PROTON + Root_PRPP → Root_PHOSPHORIBOSYL-ATP + Root_PPI in the compartment p. Root R ATPPHOSPHORIBOSYLTRANS-RXN p, encoded by Root_GN7V-41204 or Root_GN7V-47971 or Root_GN7V-56717.
- Root_PHOSPHORIBOSYL-ATP + Root_WATER → Root_PHOSPHORIBOSYL-AMP + Root_PPI + 2 Root_PROTON in the compartment p. Root R HISTPRATPHYD-RXN p, encoded by Root_GN7V-66652 or Root_GN7V-54618.
- Root_PHOSPHORIBOSYL-AMP + Root_WATER → Root_PHOSPHORIBOSYL-FORMIMINO-AICAR-P in the compartment p. Root R HISTCYCLOHYD-RXN p, encoded by Root_GN7V-66652 or Root_GN7V-54618.
- Root_PHOSPHORIBOSYL-FORMIMINO-AICAR-P ⇌ Root_PHOSPHORIBULOSYL-FORMIMINO-AICAR-P in the compartment p. Root R PRIBFAICARPISOM-RXN p, encoded by Root_GN7V-46554 or Root_GN7V-53813 or Root_GN7V-63338.
- Root_GLN + Root_PHOSPHORIBULOSYL-FORMIMINO-AICAR-P → Root_AICAR + Root_D-ERYTHRO-IMIDAZOLE-GLYCEROL-P + Root_GLT + Root_PROTON in the compartment p. Root R GLUTAMIDOTRANS-RXN p, encoded by Root_GN7V-66383 or Root_GN7V-51782 or Root_GN7V-53206 or Root_GN7V-55705 or Root_GN7V-56518 or Root_GN7V-58892.
- Root_10-FORMYL-THF + Root_AICAR → Root_PHOSPHORIBOSYL-FORMAMIDO-CARBOXAMIDE + Root_THF in the compartment p. Root R AICARTRANSFORM-RXN p, encoded by Root_GN7V-60094 or Root_GN7V-62502.
- Root_PHOSPHORIBOSYL-FORMAMIDO-CARBOXAMIDE → Root_IMP + Root_WATER in the compartment p. Root R IMPCYCLOHYDROLASE-RXN p, encoded by Root_GN7V-60094 or Root_GN7V-62502.
- Root_GTP + Root_IMP + Root_L-ASPARTATE → Root_ADENYLOSUCC + Root_GDP + 2 Root_PROTON + Root_Pi in the compartment p. Root R ADENYLOSUCCINATE-SYNTHASE-RXN p, encoded by Root_GN7V-53115 or Root_GN7V-56821 or Root_GN7V-63355.
- Root_ADENYLOSUCC → Root_AMP + Root_FUM in the compartment p. Root R AMPSYN-RXN p, encoded by Root_GN7V-46458 or Root_GN7V-54955 or Root_GN7V-64295.
- Root_AMP + Root_ATP → 2 Root_ADP in the compartment p. Root R ADENYL-KIN-RXN p, encoded by Root_GN7V-66511 or Root_GN7V-42186 or Root_GN7V-42576 or Root_GN7V-43034 or Root_GN7V-43101 or Root_GN7V-43222 or Root_GN7V-45076 or Root_GN7V-46322 or Root_GN7V-46627 or Root_GN7V-47378 or Root_GN7V-47649 or Root_GN7V-47889 or Root_GN7V-56104 or Root_GN7V-58443 or Root_GN7V-58456 or Root_GN7V-60018 or Root_GN7V-62314 or Root_GN7V-63430 or Root_GN7V-63706 or Root_GN7V-64152.
- Root_ATP + Root_CDP ⇌ Root_ADP + Root_CTP in the compartment p. Root R CDPKIN-RXN p, encoded by Root_GN7V-52215 or Root_GN7V-45814 or Root_GN7V-63860 or Root_GN7V-56959.
- Root_ATP + Root_GDP ⇌ Root_ADP + Root_GTP in the compartment p. Root R GDPKIN-RXN p, encoded by Root_GN7V-52215 or Root_GN7V-56959.
- Root_ADP + Root_PHOSPHO-ENOL-PYRUVATE + Root_PROTON → Root_ATP + Root_PYRUVATE in the compartment p. Root R PEPDEPHOS-RXN p, encoded by Root_GN7V-61371 or Root_GN7V-45782 or Root_GN7V-57101 or Root_GN7V-60279 or Root_GN7V-62821 or Root_GN7V-56812 or Root_GN7V-44387 or Root_GN7V-55915 or Root_GN7V-61721 or Root_GN7V-49766 or Root_GN7V-59270 or Root_GN7V-43480 or Root_GN7V-49119 or Root_GN7V-61073 or Root_GN7V-53913 or Root_GN7V-48333 or Root_GN7V-42312 or Root_GN7V-60240 or Root_GN7V-54240 or Root_GN7V-53932 or Root_GN7V-44234 or Root_GN7V-47703 or Root_GN7V-59698 or Root_GN7V-47290 or Root_GN7V-62456 or Root_GN7V-41536 or Root_GN7V-53109 or Root_GN7V-52693 or Root_GN7V-46462 or Root_GN7V-66392 or Root_GN7V-66640.
- Root_4-CYTIDINE-5-DIPHOSPHO-2-C + Root_ATP → Root_2-PHOSPHO-4-CYTIDINE-5-DIPHOSPHO-2-C-MET + Root_ADP + Root_PROTON in the compartment p. Root R 2.7.1.148-RXN p, encoded by Root_GN7V-40941 or Root_GN7V-52484 or Root_GN7V-60062.
- Root_2-PHOSPHO-4-CYTIDINE-5-DIPHOSPHO-2-C-MET → Root_2C-METH-D-ERYTHRITOL-CYCLODIPHOSPHATE + Root_CMP in the compartment p. Root R RXN0-302 p, encoded by Root_GN7V-56529 or Root_GN7V-57847.
- Root_2C-METH-D-ERYTHRITOL-CYCLODIPHOSPHATE + Root_PROTON + 2 Root_Reduced-ferredoxins → Root_HYDROXY-METHYL-BUTENYL-DIP + 2 Root_Oxidized-ferredoxins + Root_WATER in the compartment p. Root R RXN0-882 p, encoded by Root_GN7V-46685 or Root_GN7V-56149.
- Root_HYDROXY-METHYL-BUTENYL-DIP + Root_NADH + Root_PROTON → Root_CPD-4211 + Root_NAD + Root_WATER in the compartment p. Root R RXN0-884-NAD p, encoded by Root_GN7V-51486 or Root_GN7V-58447.
- Root_CPD-4211 + Root_DELTA3-ISOPENTENYL-PP → Root_GERANYL-PP + Root_PPI in the compartment p. Root R GPPSYN-RXN p, encoded by Root_GN7V-64966 or Root_GN7V-42704 or Root_GN7V-44331 or Root_GN7V-45670 or Root_GN7V-45865 or Root_GN7V-50648 or Root_GN7V-56020 or Root_GN7V-60540 or Root_GN7V-60750.
- Root_DELTA3-ISOPENTENYL-PP + Root_GERANYL-PP → Root_FARNESYL-PP + Root_PPI in the compartment p. Root R FPPSYN-RXN p, encoded by Root_GN7V-42704 or Root_GN7V-50648 or Root_GN7V-56020 or Root_GN7V-60540 or Root_GN7V-60750.
- Root_DELTA3-ISOPENTENYL-PP + Root_FARNESYL-PP → Root_GERANYLGERANYL-PP + Root_PPI in the compartment p. Root R FARNESYLTRANSTRANSFERASE-RXN p, encoded by Root_GN7V-62203 or Root_GN7V-54341 or Root_GN7V-49965 or Root_GN7V-51775 or Root_GN7V-53459 or Root_GN7V-63605 or Root_GN7V-50523 or Root_GN7V-62846 or Root_GN7V-61139 or Root_GN7V-47377.
- Root_GERANYLGERANYL-PP + Root_NADPH + Root_PROTON → Root_CPD-7002 + Root_NADP in the compartment p. Root R RXN-7658 p, no gene assigned.
- Root_CPD-7002 + Root_NADPH + Root_PROTON → Root_CPD-7003 + Root_NADP in the compartment p. Root R RXN-7659 p, no gene assigned.
- Root_CPD-7003 + Root_NADPH + Root_PROTON → Root_NADP + Root_PHYTYL-PYROPHOSPHATE in the compartment p. Root R RXN-7660 p, no gene assigned.
- Root_NADP + Root_PROTON + 2 Root_Reduced-ferredoxins ⇌ Root_NADPH + 2 Root_Oxidized-ferredoxins in the compartment p. Root R 1.18.1.2-RXN p, encoded by Root_GN7V-54359 or Root_GN7V-40932 or Root_GN7V-58700 or Root_GN7V-42256 or Root_GN7V-51716 or Root_GN7V-52078.
- Root_2-ACETO-LACTATE + Root_NADPH + Root_PROTON → Root_CPD-13357 + Root_NADP in the compartment p. Root R ACETOLACTREDUCTOISOM-RXN p, encoded by Root_GN7V-57181 or Root_GN7V-50702 or Root_GN7V-43829 or Root_GN7V-61805 or Root_GN7V-61743.
- Root_CPD-13357 → Root_2-KETO-ISOVALERATE + Root_WATER in the compartment p. Root R DIHYDROXYISOVALDEHYDRAT-RXN p, encoded by Root_GN7V-56374.
- Root_2-KETO-ISOVALERATE + Root_ACETYL-COA + Root_WATER → Root_3-CARBOXY-3-HYDROXY-ISOCAPROATE + Root_CO-A + Root_PROTON in the compartment p. Root R 2-ISOPROPYLMALATESYN-RXN p, encoded by Root_GN7V-42024 or Root_GN7V-51763 or Root_GN7V-52762 or Root_GN7V-54206 or Root_GN7V-54743 or Root_GN7V-60197 or Root_GN7V-61463 or Root_GN7V-63964.
- Root_3-CARBOXY-3-HYDROXY-ISOCAPROATE → Root_CPD-9451 + Root_WATER in the compartment p. Root R 3-ISOPROPYLMALISOM-RXN p, encoded by Root_GN7V-58396 or Root_GN7V-49640 or Root_GN7V-53960 or Root_GN7V-42494 or Root_GN7V-53723 or Root_GN7V-56522 or Root_GN7V-62270.
- Root_CPD-9451 + Root_WATER → Root_2-D-THREO-HYDROXY-3-CARBOXY-ISOCAPROATE in the compartment p. Root R RXN-8991 p, encoded by Root_GN7V-58396 or Root_GN7V-49640 or Root_GN7V-53960 or Root_GN7V-42494 or Root_GN7V-53723 or Root_GN7V-56522 or Root_GN7V-62270.
- Root_2-D-THREO-HYDROXY-3-CARBOXY-ISOCAPROATE + Root_NAD → Root_CPD-7100 + Root_NADH + Root_PROTON in the compartment p. Root R 3-ISOPROPYLMALDEHYDROG-RXN p, encoded by Root_GN7V-52900 or Root_GN7V-53162 or Root_GN7V-61498.
- Root_CPD-7100 + Root_PROTON → Root_2K-4CH3-PENTANOATE + Root_CARBON-DIOXIDE in the compartment p. Root R RXN-7800 p, no gene assigned.
- Root_2-KETOGLUTARATE + Root_LEU ⇌ Root_2K-4CH3-PENTANOATE + Root_GLT in the compartment p. Root R BRANCHED-CHAINAMINOTRANSFERLEU-RXN p, encoded by Root_GN7V-58225 or Root_GN7V-60402 or Root_GN7V-44799 or Root_GN7V-49177 or Root_GN7V-55037 or Root_GN7V-52377 or Root_GN7V-50553 or Root_GN7V-55183 or Root_GN7V-60034 or Root_GN7V-64082 or Root_GN7V-42853 or Root_GN7V-66781 or Root_GN7V-55135 or Root_GN7V-61045.
- Root_2-KETOGLUTARATE + Root_L-ASPARTATE ⇌ Root_GLT + Root_OXALACETIC_ACID in the compartment p. Root R ASPAMINOTRANS-RXN p, encoded by Root_GN7V-55492 or Root_GN7V-63780 or Root_GN7V-48344 or Root_GN7V-50509 or Root_GN7V-62172 or Root_GN7V-48800 or Root_GN7V-43846 or Root_GN7V-49869 or Root_GN7V-49377 or Root_GN7V-47897 or Root_GN7V-47759 or Root_GN7V-47635 or Root_GN7V-61625 or Root_GN7V-50050 or Root_GN7V-42854 or Root_GN7V-64674.
- Root_2-KETOGLUTARATE + Root_ILE ⇌ Root_2-KETO-3-METHYL-VALERATE + Root_GLT in the compartment p. Root R BRANCHED-CHAINAMINOTRANSFERILEU-RXN p, encoded by Root_GN7V-55135 or Root_GN7V-61045.
- Root_2-KETOGLUTARATE + Root_VAL ⇌ Root_2-KETO-ISOVALERATE + Root_GLT in the compartment p. Root R BRANCHED-CHAINAMINOTRANSFERVAL-RXN p, encoded by Root_GN7V-55135 or Root_GN7V-61045.
- Root_ATP + Root_GLT-tRNAs + Root_GLT + Root_PROTON → Root_AMP + Root_Charged-GLT-tRNAs + Root_PPI in the compartment p. Root R GLURS-RXN p, encoded by Root_GN7V-66667 or Root_GN7V-40866 or Root_GN7V-41380 or Root_GN7V-50443 or Root_GN7V-52622 or Root_GN7V-61448.
- Root_Charged-GLT-tRNAs + Root_NADPH → Root_GLT-tRNAs + Root_GLUTAMATE-1-SEMIALDEHYDE + Root_NADP in the compartment p. Root R GLUTRNAREDUCT-RXN p, encoded by Root_GN7V-40534 or Root_GN7V-45079 or Root_GN7V-55107 or Root_GN7V-58039 or Root_GN7V-59690 or Root_GN7V-60520.
- Root_GLUTAMATE-1-SEMIALDEHYDE → Root_5-AMINO-LEVULINATE in the compartment p. Root R GSAAMINOTRANS-RXN p, encoded by Root_GN7V-44257 or Root_GN7V-46893 or Root_GN7V-51824.
- 2 Root_5-AMINO-LEVULINATE → Root_PORPHOBILINOGEN + Root_PROTON + 2 Root_WATER in the compartment p. Root R PORPHOBILSYNTH-RXN p, encoded by Root_GN7V-53430 or Root_GN7V-59580.
- 4 Root_PORPHOBILINOGEN + Root_WATER → 4 Root_AMMONIUM + Root_HYDROXYMETHYLBILANE in the compartment p. Root R OHMETHYLBILANESYN-RXN p, encoded by Root_GN7V-49117 or Root_GN7V-51835 or Root_GN7V-60738 or Root_GN7V-61748.
- Root_AMMONIUM + Root_ATP + Root_GLT → Root_ADP + Root_GLN + Root_PROTON + Root_Pi in the compartment p. Root R GLUTAMINESYN-RXN p, encoded by Root_GN7V-47920 or Root_GN7V-50185 or Root_GN7V-50283 or Root_GN7V-53236 or Root_GN7V-55666 or Root_GN7V-56667 or Root_GN7V-56833 or Root_GN7V-56947 or Root_GN7V-57534 or Root_GN7V-60144 or Root_GN7V-61211 or Root_GN7V-61885 or Root_GN7V-63540 or Root_GN7V-63589.
- Root_ATP + Root_G3P ⇌ Root_ADP + Root_DPG in the compartment p. Root R PHOSGLYPHOS-RXN p, encoded by Root_GN7V-41144 or Root_GN7V-48188 or Root_GN7V-48876 or Root_GN7V-51855 or Root_GN7V-54103 or Root_GN7V-62886.
- Root_GAP + Root_NAD + Root_Pi ⇌ Root_DPG + Root_NADH + Root_PROTON in the compartment p. Root R GAPOXNPHOSPHN-RXN p, encoded by Root_GN7V-46171 or Root_GN7V-44444 or Root_GN7V-54075 or Root_GN7V-57445 or Root_GN7V-53553 or Root_GN7V-66521 or Root_GN7V-45370 or Root_GN7V-47655 or Root_GN7V-49632 or Root_GN7V-51082 or Root_GN7V-51273 or Root_GN7V-56340 or Root_GN7V-58526 or Root_GN7V-58711 or Root_GN7V-59014 or Root_GN7V-60975.
- Root_2-KETOGLUTARATE + Root_GLN + Root_NADH + Root_PROTON → 2 Root_GLT + Root_NAD in the compartment p. Root R GLUTAMATE-SYNTHASE-NADH-RXN p, encoded by Root_GN7V-65341 or Root_GN7V-66680 or Root_GN7V-42819 or Root_GN7V-44822 or Root_GN7V-47186 or Root_GN7V-47993.
- Root_ATP + Root_CYS + Root_GLT → Root_ADP + Root_L-GAMMA-GLUTAMYLCYSTEINE + Root_PROTON + Root_Pi in the compartment p. Root R GLUTCYSLIG-RXN p, encoded by Root_GN7V-42793 or Root_GN7V-51445 or Root_GN7V-54360 or Root_GN7V-59722.
- Root_ACETYL-COA + Root_MALONYL-ACP + Root_PROTON → Root_Acetoacetyl-ACPs + Root_CARBON-DIOXIDE + Root_CO-A in the compartment p. Root R 2.3.1.180-RXN p, encoded by Root_GN7V-50614 or Root_GN7V-56900 or Root_GN7V-42109.
- Root_Acetoacetyl-ACPs + Root_NADPH + Root_PROTON → Root_Beta-3-hydroxybutyryl-ACPs + Root_NADP in the compartment p. Root R RXN-9514 p, no gene assigned.
- Root_Beta-3-hydroxybutyryl-ACPs → Root_Crotonyl-ACPs + Root_WATER in the compartment p. Root R 4.2.1.58-RXN p, encoded by Root_GN7V-50499 or Root_GN7V-53944 or Root_GN7V-64691 or Root_GN7V-66817 or Root_GN7V-67236.
- Root_Crotonyl-ACPs + Root_NADH + Root_PROTON → Root_Butanoyl-ACPs + Root_NAD in the compartment p. Root R RXN-9657 p, encoded by Root_GN7V-46389 or Root_GN7V-45053 or Root_GN7V-40755 or Root_GN7V-51787.
- Root_Butanoyl-ACPs + Root_MALONYL-ACP + Root_PROTON → Root_3-oxo-hexanoyl-ACPs + Root_ACP + Root_CARBON-DIOXIDE in the compartment p. Root R RXN-9516 p, encoded by Root_GN7V-56671 or Root_GN7V-63542 or Root_GN7V-67204.
- Root_3-oxo-hexanoyl-ACPs + Root_NADPH + Root_PROTON → Root_NADP + Root_R-3-hydroxyhexanoyl-ACPs in the compartment p. Root R RXN-9518 p, no gene assigned.
- Root_CPD-2961 + Root_NADP → Root_CARBON-DIOXIDE + Root_NADPH + Root_RIBULOSE-5P in the compartment p. Root R 6PGLUCONDEHYDROG-RXN p, no gene assigned.
- Root_5-PHOSPHORIBOSYL-5-AMINOIMIDAZOLE + Root_CARBON-DIOXIDE → Root_PHOSPHORIBOSYL-CARBOXY-AMINOIMIDAZOLE + 2 Root_PROTON in the compartment p. Root R AIRCARBOXY-RXN p, encoded by Root_GN7V-44135 or Root_GN7V-61615.
- Root_ATP + Root_L-ASPARTATE + Root_PHOSPHORIBOSYL-CARBOXY-AMINOIMIDAZOLE → Root_ADP + Root_P-RIBOSYL-4-SUCCCARB-AMINOIMIDAZOLE + Root_PROTON + Root_Pi in the compartment p. Root R SAICARSYN-RXN p, encoded by Root_GN7V-43873 or Root_GN7V-64051.
- Root_P-RIBOSYL-4-SUCCCARB-AMINOIMIDAZOLE → Root_AICAR + Root_FUM in the compartment p. Root R AICARSYN-RXN p, encoded by Root_GN7V-46458 or Root_GN7V-54955 or Root_GN7V-64295.
- Root_2-C-METHYL-D-ERYTHRITOL-4-PHOSPHATE + Root_CTP + Root_PROTON → Root_4-CYTIDINE-5-DIPHOSPHO-2-C + Root_PPI in the compartment p. Root R 2.7.7.60-RXN p, encoded by Root_GN7V-54067.
- Root_PPI + Root_WATER → Root_PROTON + 2 Root_Pi in the compartment p. Root R INORGPYROPHOSPHAT-RXN p, encoded by Root_GN7V-46444 or Root_GN7V-49466 or Root_GN7V-46090 or Root_GN7V-64113 or Root_GN7V-62885 or Root_GN7V-45335 or Root_GN7V-56475 or Root_GN7V-59272 or Root_GN7V-47792 or Root_GN7V-47565 or Root_GN7V-47076 or Root_GN7V-53102 or Root_GN7V-53619 or Root_GN7V-65081 or Root_GN7V-65632 or Root_GN7V-66359 or Root_GN7V-41666 or Root_GN7V-42119 or Root_GN7V-43763 or Root_GN7V-45923 or Root_GN7V-49114 or Root_GN7V-49735 or Root_GN7V-50412 or Root_GN7V-51924 or Root_GN7V-52041 or Root_GN7V-52653 or Root_GN7V-52861 or Root_GN7V-54500 or Root_GN7V-55259 or Root_GN7V-55782 or Root_GN7V-56148 or Root_GN7V-56190 or Root_GN7V-56434 or Root_GN7V-58080 or Root_GN7V-59401 or Root_GN7V-59535 or Root_GN7V-60217 or Root_GN7V-60448 or Root_GN7V-60665 or Root_GN7V-61407 or Root_GN7V-63272 or Root_GN7V-64459.
- Root_PROTON + 2 Root_PYRUVATE → Root_2-ACETO-LACTATE + Root_CARBON-DIOXIDE in the compartment p. Root R ACETOLACTSYN-RXN p, encoded by Root_GN7V-57156 or Root_GN7V-55556 or Root_GN7V-42859 or Root_GN7V-57108 or Root_GN7V-54781 or Root_GN7V-48566 or Root_GN7V-48544.
- Root_CARBON-DIOXIDE + Root_D-RIBULOSE-15-P2 + Root_WATER → 2 Root_G3P + 2 Root_PROTON in the compartment p. Root R RIBULOSE-BISPHOSPHATE-CARBOXYLASE-RXN p, encoded by Root_GN7V-41340 or Root_GN7V-44498 or Root_GN7V-45417 or Root_GN7V-46152 or Root_GN7V-46208 or Root_GN7V-46977 or Root_GN7V-49145 or Root_GN7V-49914 or Root_GN7V-52285 or Root_GN7V-55537 or Root_GN7V-56344 or Root_GN7V-63349.
- Root_2-PG ⇌ Root_G3P in the compartment p. Root R 3PGAREARR-RXN p, encoded by Root_GN7V-41742 or Root_GN7V-62483 or Root_GN7V-45448.
- Root_G3P + Root_NAD ⇌ Root_3-P-HYDROXYPYRUVATE + Root_NADH + Root_PROTON in the compartment p. Root R PGLYCDEHYDROG-RXN p, encoded by Root_GN7V-44543 or Root_GN7V-48681 or Root_GN7V-56612 or Root_GN7V-60466 or Root_GN7V-63161.
- Root_3-P-HYDROXYPYRUVATE + Root_GLT → Root_2-KETOGLUTARATE + Root_3-P-SERINE in the compartment p. Root R PSERTRANSAM-RXN p, encoded by Root_GN7V-66217 or Root_GN7V-40719 or Root_GN7V-59955 or Root_GN7V-62985.
- Root_2-KETOGLUTARATE + Root_GLN + 2 Root_PROTON + 2 Root_Reduced-ferredoxins → 2 Root_GLT + 2 Root_Oxidized-ferredoxins in the compartment p. Root R GLUTAMATE-SYNTHASE-FERREDOXIN-RXN p, encoded by Root_GN7V-61857 or Root_GN7V-43205.
- Root_GLT + Root_IMIDAZOLE-ACETOL-P → Root_2-KETOGLUTARATE + Root_L-HISTIDINOL-P in the compartment p. Root R HISTAMINOTRANS-RXN p, encoded by Root_GN7V-50429.
- Root_2-KETOGLUTARATE + Root_CPD-659 ⇌ Root_GLT + Root_PREPHENATE in the compartment p. Root R PREPHENATE-TRANSAMINE-RXN p, encoded by Root_GN7V-55492 or Root_GN7V-63780 or Root_GN7V-48344 or Root_GN7V-50509 or Root_GN7V-62172 or Root_GN7V-48800.
- Root_ATP + Root_GLT + Root_NADPH + Root_PROTON → Root_ADP + Root_L-GLUTAMATE_GAMMA-SEMIALDEHYDE + Root_NADP + Root_Pi in the compartment p. Root R PROLINE-MULTI p, no gene assigned.
- Root_L-DELTA1-PYRROLINE_5-CARBOXYLATE + Root_PROTON + Root_WATER ⇌ Root_L-GLUTAMATE_GAMMA-SEMIALDEHYDE in the compartment p. Root R SPONTPRO-RXN p, no gene assigned.
- Root_GLC-6-P + Root_NADP → Root_D-6-P-GLUCONO-DELTA-LACTONE + Root_NADPH + Root_PROTON in the compartment p. Root R GLU6PDEHYDROG-RXN p, encoded by Root_GN7V-45131 or Root_GN7V-46335 or Root_GN7V-47220 or Root_GN7V-49684 or Root_GN7V-53637 or Root_GN7V-55001 or Root_GN7V-57152 or Root_GN7V-60757 or Root_GN7V-61008 or Root_GN7V-63790.
- Root_D-6-P-GLUCONO-DELTA-LACTONE + Root_WATER → Root_CPD-2961 + Root_PROTON in the compartment p. Root R 6PGLUCONOLACT-RXN p, encoded by Root_GN7V-43815 or Root_GN7V-46258 or Root_GN7V-53560 or Root_GN7V-59532 or Root_GN7V-60776 or Root_GN7V-63712.
- Root_2-ACETO-2-HYDROXY-BUTYRATE + Root_NADPH + Root_PROTON → Root_1-KETO-2-METHYLVALERATE + Root_NADP in the compartment p. Root R ACETOOHBUTREDUCTOISOM-RXN p, no gene assigned.
- Root_1-KETO-2-METHYLVALERATE → Root_2-KETO-3-METHYL-VALERATE + Root_WATER in the compartment p. Root R DIHYDROXYMETVALDEHYDRAT-RXN p, no gene assigned.
- Root_Oleoyl-ACPs + Root_WATER → Root_ACP + Root_OLEATE-CPD + Root_PROTON in the compartment p. Root R 3.1.2.14-RXN p, encoded by Root_GN7V-58550 or Root_GN7V-63640 or Root_GN7V-57616 or Root_GN7V-60234 or Root_GN7V-46107 or Root_GN7V-62767 or Root_GN7V-48299 or Root_GN7V-48470 or Root_GN7V-54418 or Root_GN7V-59092 or Root_GN7V-52771 or Root_GN7V-40651.
- Root_ACP + Root_MALONYL-COA → Root_CO-A + Root_MALONYL-ACP in the compartment p. Root R MALONYL-COA-ACP-TRANSACYL-RXN p, encoded by Root_GN7V-66194 or Root_GN7V-52895 or Root_GN7V-62419.
- Root_ACET + Root_ATP + Root_CO-A → Root_ACETYL-COA + Root_AMP + Root_PPI in the compartment p. Root R ACETATE--COA-LIGASE-RXN p, encoded by Root_GN7V-64443 or Root_GN7V-64134 or Root_GN7V-62579 or Root_GN7V-55356 or Root_GN7V-54760 or Root_GN7V-64601 or Root_GN7V-66135 or Root_GN7V-66698 or Root_GN7V-45324 or Root_GN7V-45906 or Root_GN7V-48352 or Root_GN7V-52612 or Root_GN7V-53208 or Root_GN7V-61052.
- Root_ACETYL-COA + Root_ATP + Root_HCO3 → Root_ADP + Root_MALONYL-COA + Root_PROTON + Root_Pi in the compartment p. Root R ACETYL-COA-CARBOXYLTRANSFER-RXN p, encoded by Root_GN7V-45360 or Root_GN7V-61331 or Root_GN7V-48703 or Root_GN7V-53174 or Root_GN7V-42384 or Root_GN7V-64177 or Root_GN7V-63156 or Root_GN7V-44892 or Root_GN7V-62788 or Root_GN7V-42756 or Root_GN7V-54808 or Root_GN7V-41209 or Root_GN7V-58839 or Root_GN7V-46696 or Root_GN7V-64824 or Root_GN7V-65108 or Root_GN7V-66203 or Root_GN7V-66686 or Root_GN7V-66858 or Root_GN7V-66982.
- Root_MALONYL-COA + Root_PROTON + Root_Palmitoyl-ACPs → Root_3-oxo-stearoyl-ACPs + Root_CARBON-DIOXIDE + Root_CO-A in the compartment p. Root R RXN-9632 p, no gene assigned.
- Root_3-oxo-stearoyl-ACPs + Root_NADPH + Root_PROTON → Root_NADP + Root_R-3-hydroxystearoyl-ACPs in the compartment p. Root R RXN-9633 p, no gene assigned.
- Root_MAL + Root_NADP → Root_CARBON-DIOXIDE + Root_NADPH + Root_PYRUVATE in the compartment p. Root R MALIC-NADP-RXN p, encoded by Root_GN7V-66052 or Root_GN7V-42245 or Root_GN7V-44256 or Root_GN7V-51054 or Root_GN7V-52713 or Root_GN7V-53121 or Root_GN7V-54579 or Root_GN7V-54855 or Root_GN7V-56733 or Root_GN7V-57208 or Root_GN7V-57420 or Root_GN7V-58296 or Root_GN7V-62030 or Root_GN7V-63610.
- Root_HCO3 + Root_PROTON ⇌ Root_CARBON-DIOXIDE + Root_WATER in the compartment p. Root R RXN0-5224 p, no gene assigned.
- Root_Linolenoyl-ACPs + Root_WATER → Root_ACP + Root_LINOLENIC_ACID + Root_PROTON in the compartment p. Root R Alpha-Linolenoyl-ACP-hydrolase p, no gene assigned.
- Root_2-OXOBUTANOATE + Root_PROTON + Root_PYRUVATE → Root_2-ACETO-2-HYDROXY-BUTYRATE + Root_CARBON-DIOXIDE in the compartment p. Root R ACETOOHBUTSYN-RXN p, no gene assigned.
- Root_L-BETA-ASPARTYL-P + Root_NADPH + Root_PROTON → Root_L-ASPARTATE-SEMIALDEHYDE + Root_NADP + Root_Pi in the compartment p. Root R ASPARTATE-SEMIALDEHYDE-DEHYDROGENASE-RXN p, encoded by Root_GN7V-45187 or Root_GN7V-50871.
- Root_L-ASPARTATE-SEMIALDEHYDE + Root_PYRUVATE → Root_2-3-DIHYDRODIPICOLINATE + Root_PROTON + 2 Root_WATER in the compartment p. Root R DIHYDRODIPICSYN-RXN p, encoded by Root_GN7V-58264 or Root_GN7V-47804 or Root_GN7V-46484 or Root_GM-DAPA.
- Root_2-3-DIHYDRODIPICOLINATE + Root_NADPH + Root_PROTON → Root_DELTA1-PIPERIDEINE-2-6-DICARBOXYLATE + Root_NADP in the compartment p. Root R DIHYDROPICRED-RXN-(NADP) p, encoded by Root_GN7V-41862 or Root_GN7V-56626.
- Root_2-KETOGLUTARATE + Root_LL-DIAMINOPIMELATE ⇌ Root_DELTA1-PIPERIDEINE-2-6-DICARBOXYLATE + Root_GLT + Root_PROTON + Root_WATER in the compartment p. Root R RXN-7737 p, encoded by Root_GN7V-42272 or Root_GN7V-43216 or Root_GN7V-50689 or Root_GN7V-55420 or Root_GN7V-58852 or Root_GN7V-63965.
- Root_5-P-BETA-D-RIBOSYL-AMINE + Root_GLT + Root_PPI ⇌ Root_GLN + Root_PRPP + Root_WATER in the compartment p. Root R PRPPAMIDOTRANS-RXN p, encoded by Root_GN7V-43293 or Root_GN7V-44216 or Root_GN7V-44908 or Root_GN7V-46779 or Root_GN7V-62280.
- 2 Root_ATP + Root_GLN + Root_HCO3 + Root_WATER → 2 Root_ADP + Root_CARBAMOYL-P + Root_GLT + 2 Root_PROTON + Root_Pi in the compartment p. Root R CARBPSYN-RXN p, encoded by Root_GN7V-62829 or Root_GN7V-62090 or Root_GN7V-64537 or Root_GN7V-65751 or Root_GN7V-65991 or Root_GN7V-43803 or Root_GN7V-46118 or Root_GN7V-48118 or Root_GN7V-49924.
- Root_CARBAMOYL-P + Root_L-ASPARTATE → Root_CARBAMYUL-L-ASPARTATE + Root_PROTON + Root_Pi in the compartment p. Root R ASPCARBTRANS-RXN p, encoded by Root_GN7V-41152 or Root_GN7V-41719 or Root_GN7V-48279 or Root_GN7V-49752 or Root_GN7V-57256.
- Root_CARBAMYUL-L-ASPARTATE + Root_PROTON → Root_DI-H-OROTATE + Root_WATER in the compartment p. Root R DIHYDROOROT-RXN p, encoded by Root_GN7V-40596 or Root_GN7V-55078 or Root_GN7V-59501.
- Root_L-CYSTATHIONINE + Root_WATER → Root_AMMONIUM + Root_HOMO-CYS + Root_PYRUVATE in the compartment p. Root R CYSTATHIONINE-BETA-LYASE-RXN p, encoded by Root_GN7V-49351 or Root_GN7V-43158 or Root_GN7V-41494.
- Root_5-METHYL-THF + Root_HOMO-CYS → Root_MET + Root_THF in the compartment p. Root R HOMOCYSMETB12-RXN p, no gene assigned.
- Root_SER + Root_THF ⇌ Root_GLY + Root_METHYLENE-THF + Root_WATER in the compartment p. Root R GLYOHMETRANS-RXN p, encoded by Root_GN7V-64595 or Root_GN7V-65272 or Root_GN7V-66551 or Root_GN7V-41277 or Root_GN7V-43993 or Root_GN7V-46375 or Root_GN7V-47833 or Root_GN7V-48482 or Root_GN7V-51431 or Root_GN7V-52617 or Root_GN7V-52972 or Root_GN7V-54123 or Root_GN7V-56574 or Root_GN7V-59189 or Root_GN7V-60271 or Root_GN7V-61285 or Root_GN7V-63027 or Root_GN7V-63134 or Root_GN7V-63905.
- Root_5-P-BETA-D-RIBOSYL-AMINE + Root_ATP + Root_GLY → Root_5-PHOSPHO-RIBOSYL-GLYCINEAMIDE + Root_ADP + Root_PROTON + Root_Pi in the compartment p. Root R GLYRIBONUCSYN-RXN p, encoded by Root_GN7V-62561.
- Root_10-FORMYL-THF + Root_5-PHOSPHO-RIBOSYL-GLYCINEAMIDE → Root_5-P-RIBOSYL-N-FORMYLGLYCINEAMIDE + Root_PROTON + Root_THF in the compartment p. Root R GART-RXN p, encoded by Root_GN7V-41026 or Root_GN7V-60562.
- Root_5-P-RIBOSYL-N-FORMYLGLYCINEAMIDE + Root_ATP + Root_GLN + Root_WATER → Root_5-PHOSPHORIBOSYL-N-FORMYLGLYCINEAMIDINE + Root_ADP + Root_GLT + Root_PROTON + Root_Pi in the compartment p. Root R FGAMSYN-RXN p, encoded by Root_GN7V-41482 or Root_GN7V-62478.
- Root_5-PHOSPHORIBOSYL-N-FORMYLGLYCINEAMIDINE + Root_ATP → Root_5-PHOSPHORIBOSYL-5-AMINOIMIDAZOLE + Root_ADP + Root_PROTON + Root_Pi in the compartment p. Root R AIRS-RXN p, encoded by Root_GN7V-55901 or Root_GN7V-58031.
- Root_CPD-659 + Root_PROTON → Root_CARBON-DIOXIDE + Root_PHE + Root_WATER in the compartment p. Root R CARBOXYCYCLOHEXADIENYL-DEHYDRATASE-RXN p, encoded by Root_GN7V-58461 or Root_GN7V-49901 or Root_GN7V-55378 or Root_GN7V-54728 or Root_GN7V-52589 or Root_GN7V-55523 or Root_GN7V-55750 or Root_GN7V-60648 or Root_GN7V-65444 or Root_GN7V-43360 or Root_GN7V-45036.
- Root_ERYTHROSE-4P + Root_PHOSPHO-ENOL-PYRUVATE + Root_WATER → Root_3-DEOXY-D-ARABINO-HEPTULOSONATE-7-P + Root_Pi in the compartment p. Root R DAHPSYN-RXN p, encoded by Root_GN7V-41038 or Root_GN7V-48419 or Root_GN7V-60346 or Root_GN7V-63304.
- Root_3-DEOXY-D-ARABINO-HEPTULOSONATE-7-P → Root_DEHYDROQUINATE + Root_Pi in the compartment p. Root R 3-DEHYDROQUINATE-SYNTHASE-RXN p, encoded by Root_GN7V-40488 or Root_GN7V-40498.
- Root_DEHYDROQUINATE → Root_3-DEHYDRO-SHIKIMATE + Root_WATER in the compartment p. Root R 3-DEHYDROQUINATE-DEHYDRATASE-RXN p, encoded by Root_GN7V-52609 or Root_GN7V-58930 or Root_GN7V-59393 or Root_GN7V-63374 or Root_GN7V-64219.
- Root_3-DEHYDRO-SHIKIMATE + Root_NADPH + Root_PROTON → Root_NADP + Root_SHIKIMATE in the compartment p. Root R SHIKIMATE-5-DEHYDROGENASE-RXN p, encoded by Root_GN7V-58930 or Root_GN7V-59393 or Root_GN7V-52609 or Root_GN7V-63374 or Root_GN7V-64219.
- Root_CPD-659 + Root_NADP → Root_CARBON-DIOXIDE + Root_NADPH + Root_TYR in the compartment p. Root R RXN-5682 p, encoded by Root_GN7V-41946 or Root_GN7V-42156 or Root_GN7V-45388 or Root_GN7V-45390 or Root_GN7V-46738 or Root_GN7V-54515 or Root_GN7V-55832 or Root_GN7V-56715.
- Root_DEOXYXYLULOSE-5P + Root_NADPH + Root_PROTON → Root_2-C-METHYL-D-ERYTHRITOL-4-PHOSPHATE + Root_NADP in the compartment p. Root R DXPREDISOM-RXN p, encoded by Root_GN7V-44070 or Root_GN7V-52983 or Root_GN7V-42877 or Root_GN7V-56658 or Root_GN7V-62735.
- Root_NADPH + Root_OXIDIZED-GLUTATHIONE + Root_PROTON → 2 Root_GLUTATHIONE + Root_NADP in the compartment p. Root R GLUTATHIONE-REDUCT-NADPH-RXN p, encoded by Root_GN7V-65802 or Root_GN7V-67290 or Root_GN7V-43768 or Root_GN7V-49552 or Root_GN7V-51135 or Root_GN7V-58185 or Root_GN7V-60196.
- Root_APS + 2 Root_GLUTATHIONE → Root_AMP + Root_OXIDIZED-GLUTATHIONE + 2 Root_PROTON + Root_SO3 in the compartment p. Root R 1.8.4.9-RXN p, no gene assigned.
- Root_MESO-DIAMINOPIMELATE + Root_PROTON → Root_CARBON-DIOXIDE + Root_LYS in the compartment p. Root R DIAMINOPIMDECARB-RXN p, encoded by Root_GN7V-48527 or Root_GN7V-49007 or Root_GN7V-52951 or Root_GN7V-58859.
- Root_GAP + Root_PROTON + Root_PYRUVATE → Root_CARBON-DIOXIDE + Root_DEOXYXYLULOSE-5P in the compartment p. Root R DXS-RXN p, encoded by Root_GN7V-41974 or Root_GN7V-44070 or Root_GN7V-48057 or Root_GN7V-48821 or Root_GN7V-49960 or Root_GN7V-52983 or Root_GN7V-53395 or Root_GN7V-55079 or Root_GN7V-55866 or Root_GN7V-57751 or Root_GN7V-60312 or Root_GN7V-62289 or Root_GN7V-63125.
- Root_GLYOX + Root_NADPH + Root_PROTON → Root_GLYCOLLATE + Root_NADP in the compartment p. Root R GLYOXYLATE-REDUCTASE-NADP+-RXN p, encoded by Root_GN7V-64068 or Root_GN7V-56462 or Root_GN7V-64381 or Root_GN7V-60593 or Root_GN7V-42099 or Root_GN7V-41339 or Root_GN7V-60785 or Root_GN7V-45870.
- Root_L-ASPARTATE-SEMIALDEHYDE + Root_NADH + Root_PROTON → Root_HOMO-SER + Root_NAD in the compartment p. Root R HOMOSERDEHYDROG-RXN-NAD p, encoded by Root_GN7V-44119 or Root_GN7V-48979 or Root_GN7V-44712 or Root_GN7V-49052 or Root_GN7V-64126.
- Root_ATP + Root_HOMO-SER → Root_ADP + Root_O-PHOSPHO-L-HOMOSERINE + Root_PROTON in the compartment p. Root R HOMOSERKIN-RXN p, encoded by Root_GN7V-66533 or Root_GN7V-62296.
- Root_CYS + Root_O-PHOSPHO-L-HOMOSERINE → Root_L-CYSTATHIONINE + Root_Pi in the compartment p. Root R CYSPH-RXN p, encoded by Root_GN7V-45768 or Root_GN7V-53853 or Root_GN7V-61827.